Exchange and demand reactions in Escherichia coli (genome 562.58452)
Subsystem of BiGGr 562_58452, a genome-scale metabolic model of Escherichia coli (genome 562.58452). It holds 337 reactions.

Boundary reactions, extracellular space, both ways: hydrogenphosphate; carbon dioxide; iron(3+); hydron; manganese(2+); iron(2+); D-glucopyranose; zinc(2+); magnesium(2+); cob(I)alamin(1-); calcium(2+); nickel(2+); copper(2+); selenate; cobalt(2+); water; molybdate; sulfate; ammonium; potassium(1+); sodium(1+); chloride; dioxygen; tungstate; selenite(2-).
Boundary reactions, extracellular space, leaves the system: L-methionine; L-methionine (S)-S-oxide; N-acetyl-D-glucosamine; cellobiose; (R)-carnitine; hypoxanthine; L-isoleucine zwitterion; choline; (S)-lactate; L-leucine zwitterion; D-gluconate; nitrate; L-ornithinium(1+); L-glutamine; L-proline; glycerol; D-mannopyranose; adenine; gamma-aminobutyric acid; acetate; 2-oxoglutarate(2-); L-alanine; L-argininium(1+); L-aspartate(1-); pyruvate; succinate(2-); thymidine; D-ribofuranose; L-tyrosine; cytidine; 2'-deoxycytidine; fumarate(2-); D-glucitol; L-glutamate(1-); guanine; biotinate; 1,4-butanediammonium; spermidine(3+); thymine; xanthosine; 1-(5-hydroxy-2-oxo-2,3-dihydroimidazol-4-yl)urea; uracil; L-valine zwitterion; 7H-xanthine; 2'-deoxyguanosine; aldehydo-L-arabinose; beta-D-fructofuranose; alpha-D-galactose; D-xylopyranose; 2'-deoxyuridine; formate; glycine; dihydrogen; L-lysinium(1+); L-serine; thiamine(1+); L-tryptophan zwitterion; 2'-deoxyinosine; FMN; glutathione disulfide(2-); trimethylamine N-oxide; acetaldehyde; melibiose; sucrose; alpha,alpha-trehalose; palmitoleate; (R)-lactate; myristoleate; hydrogen sulfide; glutathionate(1-); meso-2,6-diaminopimelic acid dizwitterion; N-acetyl-beta-neuraminate; adenosine 5'-monophosphate(2-); dihydroxyacetone; alpha-L-fucose; D-Methionine; L-tartrate(2-); taurine; Maltopentaose; D-glyceraldehyde; D-glucopyranuronate; NMN(-); carbamimidic acid; beta-D-fructofuranose 6-phosphate(2-); L-rhamnopyranose; tetradecanoate; glycolate; D-glucopyranose 6-phosphate(2-); 2-dehydro-3-deoxy-D-gluconate; S-methyl-L-methionine; galactarate(2-); L-idonate; 3H-indole; trans-3-coumarate; acetoacetate; N-acetyl-D-mannosamine; aldehydo-D-galacturonate; adenosine; inosine; sn-glycerol 3-phosphate(2-); butyrate; lactose; octadecanoate; nicotinate; 2'-deoxyadenosine; D-serine; alpha-D-glucosamine 6-phosphate(1-); cadaverine(2+); oleate; cyanate; D-galactonate; glycine betaine; sulfite; L-ascorbic acid; beta-alanine; agmatinium(2+); myo-inositol hexakisphosphate(12-); hydrogenphosphite; hexanoate; L-lyxopyranose; N-Acetylmuramate; decanoate; aldehydo-D-allose; octanoate; 4-(trimethylammonio)butanoate; L-xylulose; GDP(3-); GTP(4-); trimethylammonium; D-fructofuranuronate; Maltotriose; cobinamide; Aerobactin; Coprogen; methane; cobamamide; propionate; nitric oxide; Flavin adenine dinucleotide oxidized; methanol; Fe(III)dicitrate; Fe(III)hydroxamate; Ferrichrome; Fe-enterobactin; Generic ferrioxamine-Fe-III; 3'-AMP(2-); guanosine 3'-monophosphate(2-); 3'-UMP(2-); D-glycerate; (enterobacterial common antigen)x4 core oligosaccharide lipid A.
Boundary reactions, extracellular space, leaves the system: (R)-malate(2-); mercury(2+); ferroheme b(2-); methanesulfonate; 2',3'-cyclic AMP(1-); 2',3'-cyclic GMP(1-); 2',3'-cyclic UMP(1-); sulfonatoacetate; butane-1-sulfonate; ethanesulfonate; tyraminium; IMP(2-); Fe(III)hydoxamate, unloaded; 2,3-diaminopropionate; cadmium(2+); enterobactin; Ferrichrome minus Fe(III); L-cysteinylglycine zwitterion; N,N'-diacetylchitobiose; guanosine 5'-monophosphate(2-); hydrogen peroxide; uridine 5'-monophosphate(2-); pyridoxaminium(1+); fructosyllysine(1+); Phosphoethanolamine KDO(2)-lipid (A); Hepta-acylated core oligosaccharide lipid A (E. coli); ethanolaminium(1+); hexadecanoate; D-glucarate(2-); D-alanine; D-mannitol; maltose; (R)-pantothenate; L-asparagine; citrate(3-); (S)-malate(2-); nitrite; 2-ammonio-2-deoxy-D-glucopyranose; myo-inositol; L-phenylalanine zwitterion; L-threonine zwitterion; uridine; dodecanoate; D-ribofuranose 5-phosphate(2-); glycerol 2-phosphate(2-); Hepta-acylated KDO(2)-lipid (A); cytidine 5'-monophosphate(2-); Maltohexaose; cytosine; ethanol; glycerophosphatidylethanolamine; phenylacetaldehyde; L-histidine zwitterion; dimethyl sulfoxide; (S)-propane-1,2-diol; 3-phenylpropionate; N-acetyl-alpha-D-glucosamine 1-phosphate(2-); galactitol; 1-phosphonato-alpha-D-glucuronate(3-); O-phosphonato-L-threonine(2-); formaldehyde; pyridoxine; N-acetyl-alpha-D-galactosamine; sulfur dioxide; dimethyl sulfide; N-acetyl-alpha-D-galactosamine 1-phosphate(2-); hydrogen cyanide; O(4)-phosphonatotyrosine(2-); UDP-N-acetyl-alpha-D-glucosamine(2-); UDP-N-acetyl-alpha-D-galactosamine(2-); UDP-alpha-D-glucose(2-); UDP-alpha-D-galactose(2-); UDP-alpha-D-glucuronate(3-); 1,4-alpha-D-glucan; O-phosphonato-L-serine(2-); 5'-xanthylate(2-); 2'-deoxyadenosine 5'-monophosphate(2-); 2'-deoxyinosine 5'-phosphate(2-); isethionate; arsenite(3-); thiocyanate; Ferric 2,3-dihydroxybenzoylserine; Ferroxamine minus Fe(3); choline alfoscerate; sn-glycero-3-phosphoglycerol(1-); 1-(sn-glycero-3-O-phosphonato)-1D-myo-inositol; sn-glycero-3-phosphoserine(1-); 2-phenylethanaminium; 3,4-dihydroxyphenylacetaldehyde; L-cysteine zwitterion; guanosine; orotate; 2-(alpha-D-mannosyl)-D-glycerate; L-methionine (R)-S-oxide; 2'-deoxyguanosine 5'-monophosphate(2-); (4-hydroxyphenyl)acetaldehyde; 3-(3-hydroxyphenyl)propanoate; alpha-D-mannose 6-phosphate(2-); Thiosulfate; dinitrogen oxide; Maltotetraose; D-alanyl-D-alanine zwitterion; dTMP(2-); (R)-lipoic acid; pyridoxal; D-glucopyranose 1-phosphate(2-); L-prolinylglycine zwitterion; beta-D-galactose; dUMP(2-); (R)-propane-1,2-diol; superoxide; alpha-D-galactose 1-phosphate(2-); 2'-deoxycytosine 5'-monophosphate(2-); 2',3'-cyclic CMP(1-); 3'-CMP(2-); 7H-purine-2,6,8-triol; shikimate; Coprogen unloaded (no Fe(III)); silver(1+); D-cysteine zwitterion; O-acetyl-L-serine; copper(1+); aerobactinate(3-); dopaminium(1+); D-tartrate(2-); L-galactonate; L-homoserine; (S)-carnitine; L-alanine-D-glutamate-meso-2,6-diaminoheptanedioate-D-alanine; 5-dehydro-D-gluconate; L-alanine-D-glutamate-meso-2,6-diaminoheptanedioate; psicosyllysine(1+); N-Acetyl-D-glucosamine(anhydrous)N-Acetylmuramic acid; propanal; L-alanyl-D-glutamate(1-); S-methyl-5-thio-D-ribofuranose; L-alanyl-L-glutamate(1-); tetracycline zwitterion; minocycline zwitterion; hydroquinone O-beta-D-glucopyranoside; D-xylonate; (2R,4S)-2-methyltetrahydrofuran-2,3,3,4-tetrol; doxorubicin; 3-sulfopropanediol(1-); caesium(1+); Fusidic acid; methylphosphonate(1-); chloramphenicol; novobiocin; 2-deoxy-D-glucopyranose.
Boundary reactions, extracellular space, leaves the system: 6-sulfo-alpha-D-quinovose(1-); N-(4-aminobenzoyl)-L-glutamate; rifampicin; 1-O-methyl-Beta-D-glucuronate; (-)-quinic acid; 3-hydroxypropionate.
Boundary reactions, cytosol, leaves the system: S-adenosyl-4-methylthio-2-oxobutanoate; 5-deoxy-D-ribose; oxamate; ammonioacetaldehyde; p-cresol; (2R,4S)-2-methyltetrahydrofuran-2,3,3,4-tetrol.